One subsystem of 2702.172 (emmamglass/bacterialvaginosis_interactions), a genome-scale metabolic model of Gardnerella vaginalis: 9 reactions and 13 genes.
The model file names no subsystems; reactions are grouped by the subsystem or pathway that their identifiers have in BiGG, VMH, KEGG or MetaCyc, so a group may be only a fragment of its pathway.
Identifiers like gvg:HMPREF0421_20588 are KEGG genes, often of other species, which seem to stand in for this genome's matching genes.

- Citrulline + ATP + L-Aspartate -> PPi + AMP + 2 H+ + L-Argininosuccinate in the cytosol. ARGSS (EC 6.3.4.5), encoded by gvg:HMPREF0421_20588.
- L-Argininosuccinate <-> L-Arginine + Fumarate in the cytosol. 2-(Nomega-L-arginino)succinate arginine-lyase (fumarate-forming) (EC 4.3.2.1), encoded by gvh:HMPREF9231_0962.
- 2-Oxoglutarate + L-Alanine <-> Pyruvate + L-Glutamate in the cytosol. ALT (EC 2.6.1.2), encoded by gvh:HMPREF9231_0108 or gvg:HMPREF0421_20798.
- 2-Oxoglutarate + L-Aspartate <-> Oxaloacetate + L-Glutamate in the cytosol. 2-oxoglutarate-glutamate aminotransferase (EC 2.6.1.1), encoded by gvh:HMPREF9231_1230.
- L-Glutamine + D-fructose-6-phosphate <-> L-Glutamate + D-Glucosamine phosphate in the cytosol. Glucosamine--Fructose-6-Phosphate Aminotransferase (Isomerizing) (EC 2.6.1.16), encoded by gvg:HMPREF0421_20924.
- NADP + 2 L-Glutamate <-> NADPH + 2-Oxoglutarate + L-Glutamine + H+ in the cytosol. GOGAT (EC 1.4.1.13), encoded by pho:PH0876 or dps:DP0632.
- H2O + NADP + L-Glutamate <-> NADPH + NH3 + 2-Oxoglutarate + H+ in the cytosol. Glutamate Dehydrogenase 2 (EC 1.4.1.3, 1.4.1.4), encoded by pho:PH0876 or dps:DP0632.
- H2O + L-Glutamine -> NH3 + L-Glutamate in the cytosol. GLUN (EC 3.5.1.2, 3.5.1.38, 6.3.5.4), encoded by gvh:HMPREF9231_0806 or gvg:HMPREF0421_20757 or haxi:HAALTHF_04080n.
- ATP + NH3 + L-Glutamate -> ADP + Phosphate + L-Glutamine + H+ in the cytosol. Glutamate-Ammonia Ligase (EC 6.3.1.2), encoded by gvg:HMPREF0421_20432 or gvg:HMPREF0421_20521.

Subsystem: Alanine, aspartate and glutamate metabolism